Path2Models BMID000000142087: Primary bile acid biosynthesis
Organism: Bacillus thuringiensis serovar kurstaki str. HD73
2 reactions and 1 gene.
The model assigns no subsystems; reactions are grouped by the KEGG pathway of their KEGG reaction, so a group may be only a fragment of its pathway. Arrows are two-way because the pipeline did not curate directions.

1. Glycocholate amidohydrolase, EC 3.5.1.24
   glycocholate + H2O ⇌ glycine + cholate  (intracellular)
   Genes: HD73_1165
   KEGG R05835

2. Taurocholate amidohydrolase, EC 3.5.1.24
   H2O + Taurocholate ⇌ taurine + cholate  (intracellular)
   Genes: HD73_1165
   KEGG R02797